beta-Alanine metabolism in Prevotella nigrescens
Subsystem of 28133.90 (emmamglass/PATHGENN), a genome-scale metabolic model of Prevotella nigrescens. It holds 3 reactions and 3 genes.
The model file names no subsystems; reactions are grouped by the subsystem or pathway that their identifiers have in BiGG, VMH, KEGG or MetaCyc, so a group may be only a fragment of its pathway.
Gene identifiers with a prefix, such as lbi:LEPBI_I1259, appear to be sequence matches in KEGG and can belong to other species.

- Acrylyl-CoA + FADH2 => FAD + Propionyl-CoA in the cytosol. Propanoyl-Coa:(Acceptor) 2,3-Oxidoreductase (EC 1.3.99.3), encoded by lbi:LEPBI_I1259.
- L-Aspartate + H+ => beta-Alanine + CO2 in the cytosol. L-Aspartate 1-Carboxy-Lyase (Beta-Alanine-Forming) (EC 4.1.1.11, 4.1.1.15), encoded by pit:PIN17_0094.
- beta-Alanine + ATP + Pantoate => PAN + PPi + AMP + 2 H+ in the cytosol. Pantoate:Beta-Alanine Ligase (Amp-Forming) (EC 6.3.2.1), encoded by pit:PIN17_0093.